One subsystem of 199.901 (emmamglass/PATHGENN), a genome-scale metabolic model of Campylobacter concisus: 5 reactions and 6 genes.
The model file names no subsystems; reactions are grouped by the subsystem or pathway that their identifiers have in BiGG, VMH, KEGG or MetaCyc, so a group may be only a fragment of its pathway.
Identifiers like cad:Curi_c17470 are KEGG genes, often of other species, which seem to stand in for this genome's matching genes.

- Indole-3-acetamide + H2O -> Indoleacetate + NH3 in the cytosol. Indole Acetamide Hydrolase (EC 3.5.1.4), encoded by cad:Curi_c17470 or cfp:CR44_08755 or lagg:B0E33_10030.
- Indoleacetaldehyde + H2O + NAD <-> NADH + 2 H+ + Indoleacetate in the cytosol. Indole-3-acetaldehyde:NAD+ oxidoreductase (EC 1.2.1.3), encoded by cco:CCC13826_1326.
- 3-Indoleacetonitrile + 2 H2O <-> NH3 + Indoleacetate in the cytosol. 3-Indoleacetonitrile aminohydrolase (EC 3.5.5.1), encoded by ccv:CCV52592_0982.
- o-Aminomuconate + H2O -> NH3 + 4-Oxalocrotonate in the cytosol. 2-Aminomuconate Aminohydrolase (EC 3.5.99.5), encoded by ruf:TH63_01400.
- 5-Hydroxyindoleacetaldehyde + H2O + NAD <-> 5-Hydroxyindoleacetate + NADH + 2 H+ in the cytosol. 5-Hydroxyindoleacetaldehyde:NAD+ oxidoreductase (EC 1.2.1.3), encoded by cco:CCC13826_1326.

Subsystem: Tryptophan metabolism